ME_matrix_GlcAer_WT (opencobra/cobratoolbox): Reactions with no subsystem (part 282 of 494)
Organism: an organism or community that the file does not name
61636 reactions.

- 7518 EF-G.GTP + 483 EF-Tu.GTP.ala1-tRNA + 210 EF-Tu.GTP.ala2-tRNA + 336 EF-Tu.GTP.arg1-tRNA + 21 EF-Tu.GTP.argU-tRNA + 21 EF-Tu.GTP.argW-tRNA + 126 EF-Tu.GTP.argX-tRNA + 336 EF-Tu.GTP.asn1-tRNA + 378 EF-Tu.GTP.asp1-tRNA + 105 EF-Tu.GTP.cysT-tRNA + 294 EF-Tu.GTP.gln1-tRNA + 147 EF-Tu.GTP.gln2-tRNA + 420 EF-Tu.GTP.glu1-tRNA + 336 EF-Tu.GTP.gly1-tRNA + 42 EF-Tu.GTP.glyT-tRNA + 105 EF-Tu.GTP.glyU-tRNA + 210 EF-Tu.GTP.hisR-tRNA + 336 EF-Tu.GTP.ile1-tRNA + 420 EF-Tu.GTP.leu1-tRNA + 147 EF-Tu.GTP.leu2-tRNA + 168 EF-Tu.GTP.leuU-tRNA + 84 EF-Tu.GTP.leuW-tRNA + 63 EF-Tu.GTP.leuZ-tRNA + 294 EF-Tu.GTP.lys1-tRNA + 126 EF-Tu.GTP.met1-tRNA + 546 EF-Tu.GTP.phe1-tRNA + 126 EF-Tu.GTP.pro1-tRNA + 126 EF-Tu.GTP.pro2-tRNA + 42 EF-Tu.GTP.proL-tRNA + 42 EF-Tu.GTP.proM-tRNA + 42 EF-Tu.GTP.ser1-tRNA + 21 EF-Tu.GTP.ser2-tRNA + 84 EF-Tu.GTP.ser3-tRNA + 231 EF-Tu.GTP.serV-tRNA + 105 EF-Tu.GTP.thr1-tRNA + 42 EF-Tu.GTP.thr2-tRNA + 147 EF-Tu.GTP.thr3-tRNA + 21 EF-Tu.GTP.thrU-tRNA + 105 EF-Tu.GTP.trpT-tRNA + 168 EF-Tu.GTP.tyr1-tRNA + 294 EF-Tu.GTP.val1-tRNA + 63 EF-Tu.GTP.val2-tRNA + 105 EF-Tu.GTP.val3-tRNA + 37590 mg2 + rib_ini_b4481_21 -> rib_70_elo1_b4481_21_cplx. tl_elo_b4481_21_rib1, no gene assigned.
- 7497 H2O + rib_70_elo1_b4481_21_cplx -> 7497 EF-G.GDP + 7497 EF-Tu.GDP + 462 ala1_tRNA + 210 ala2_tRNA + 336 arg1_tRNA + 21 argU_tRNA + 21 argW_tRNA + 126 argX_tRNA + 336 asn1_tRNA + 378 asp1_tRNA + 105 cysT_tRNA + 21 fmet_tRNA + 294 gln1_tRNA + 147 gln2_tRNA + 420 glu1_tRNA + 336 gly1_tRNA + 42 glyT_tRNA + 105 glyU_tRNA + 14994 H+ + 210 hisR_tRNA + 336 ile1_tRNA + 420 leu1_tRNA + 147 leu2_tRNA + 168 leuU_tRNA + 84 leuW_tRNA + 63 leuZ_tRNA + 294 lys1_tRNA + 126 met1_tRNA + 37590 mg2 + 546 phe1_tRNA + 14994 Phosphate + 126 pro1_tRNA + 126 pro2_tRNA + 42 proL_tRNA + 42 proM_tRNA + rib_70_elo2_b4481_21_cplx + 42 ser1_tRNA + 21 ser2_tRNA + 84 ser3_tRNA + 231 serV_tRNA + 105 thr1_tRNA + 42 thr2_tRNA + 147 thr3_tRNA + 21 thrU_tRNA + 105 trpT_tRNA + 168 tyr1_tRNA + 294 val1_tRNA + 63 val2_tRNA + 105 val3_tRNA. tl_elo_b4481_21_rib2, no gene assigned.
- 6986 EF-G.GTP + 364 EF-Tu.GTP.ala1-tRNA + 238 EF-Tu.GTP.ala2-tRNA + 462 EF-Tu.GTP.arg1-tRNA + 14 EF-Tu.GTP.argW-tRNA + 70 EF-Tu.GTP.argX-tRNA + 182 EF-Tu.GTP.asn1-tRNA + 336 EF-Tu.GTP.asp1-tRNA + 70 EF-Tu.GTP.cysT-tRNA + 238 EF-Tu.GTP.gln1-tRNA + 126 EF-Tu.GTP.gln2-tRNA + 518 EF-Tu.GTP.glu1-tRNA + 434 EF-Tu.GTP.gly1-tRNA + 84 EF-Tu.GTP.glyT-tRNA + 42 EF-Tu.GTP.glyU-tRNA + 98 EF-Tu.GTP.hisR-tRNA + 546 EF-Tu.GTP.ile1-tRNA + 14 EF-Tu.GTP.ile2-tRNA + 350 EF-Tu.GTP.leu1-tRNA + 84 EF-Tu.GTP.leu2-tRNA + 252 EF-Tu.GTP.leuU-tRNA + 126 EF-Tu.GTP.leuW-tRNA + 70 EF-Tu.GTP.leuZ-tRNA + 294 EF-Tu.GTP.lys1-tRNA + 140 EF-Tu.GTP.met1-tRNA + 252 EF-Tu.GTP.phe1-tRNA + 140 EF-Tu.GTP.pro1-tRNA + 28 EF-Tu.GTP.pro2-tRNA + 98 EF-Tu.GTP.proL-tRNA + 28 EF-Tu.GTP.proM-tRNA + 84 EF-Tu.GTP.ser1-tRNA + 28 EF-Tu.GTP.ser2-tRNA + 56 EF-Tu.GTP.ser3-tRNA + 84 EF-Tu.GTP.serT-tRNA + 112 EF-Tu.GTP.serV-tRNA + 210 EF-Tu.GTP.thr1-tRNA + 42 EF-Tu.GTP.thr2-tRNA + 84 EF-Tu.GTP.thr3-tRNA + 28 EF-Tu.GTP.thrU-tRNA + 42 EF-Tu.GTP.trpT-tRNA + 84 EF-Tu.GTP.tyr1-tRNA + 210 EF-Tu.GTP.val1-tRNA + 168 EF-Tu.GTP.val2-tRNA + 56 EF-Tu.GTP.val3-tRNA + 34930 mg2 + rib_ini_b4485_14 -> rib_70_elo1_b4485_14_cplx. tl_elo_b4485_14_rib1, no gene assigned.
- 6972 H2O + rib_70_elo1_b4485_14_cplx -> 6972 EF-G.GDP + 6972 EF-Tu.GDP + 350 ala1_tRNA + 238 ala2_tRNA + 462 arg1_tRNA + 14 argW_tRNA + 70 argX_tRNA + 182 asn1_tRNA + 336 asp1_tRNA + 70 cysT_tRNA + 14 fmet_tRNA + 238 gln1_tRNA + 126 gln2_tRNA + 518 glu1_tRNA + 434 gly1_tRNA + 84 glyT_tRNA + 42 glyU_tRNA + 13944 H+ + 98 hisR_tRNA + 546 ile1_tRNA + 14 ile2_tRNA + 350 leu1_tRNA + 84 leu2_tRNA + 252 leuU_tRNA + 126 leuW_tRNA + 70 leuZ_tRNA + 294 lys1_tRNA + 140 met1_tRNA + 34930 mg2 + 252 phe1_tRNA + 13944 Phosphate + 140 pro1_tRNA + 28 pro2_tRNA + 98 proL_tRNA + 28 proM_tRNA + rib_70_elo2_b4485_14_cplx + 84 ser1_tRNA + 28 ser2_tRNA + 56 ser3_tRNA + 84 serT_tRNA + 112 serV_tRNA + 210 thr1_tRNA + 42 thr2_tRNA + 84 thr3_tRNA + 28 thrU_tRNA + 42 trpT_tRNA + 84 tyr1_tRNA + 210 val1_tRNA + 168 val2_tRNA + 56 val3_tRNA. tl_elo_b4485_14_rib2, no gene assigned.
- 499 EF-G.GTP + 26 EF-Tu.GTP.ala1-tRNA + 17 EF-Tu.GTP.ala2-tRNA + 33 EF-Tu.GTP.arg1-tRNA + EF-Tu.GTP.argW-tRNA + 5 EF-Tu.GTP.argX-tRNA + 13 EF-Tu.GTP.asn1-tRNA + 24 EF-Tu.GTP.asp1-tRNA + 5 EF-Tu.GTP.cysT-tRNA + 17 EF-Tu.GTP.gln1-tRNA + 9 EF-Tu.GTP.gln2-tRNA + 37 EF-Tu.GTP.glu1-tRNA + 31 EF-Tu.GTP.gly1-tRNA + 6 EF-Tu.GTP.glyT-tRNA + 3 EF-Tu.GTP.glyU-tRNA + 7 EF-Tu.GTP.hisR-tRNA + 39 EF-Tu.GTP.ile1-tRNA + EF-Tu.GTP.ile2-tRNA + 25 EF-Tu.GTP.leu1-tRNA + 6 EF-Tu.GTP.leu2-tRNA + 18 EF-Tu.GTP.leuU-tRNA + 9 EF-Tu.GTP.leuW-tRNA + 5 EF-Tu.GTP.leuZ-tRNA + 21 EF-Tu.GTP.lys1-tRNA + 10 EF-Tu.GTP.met1-tRNA + 18 EF-Tu.GTP.phe1-tRNA + 10 EF-Tu.GTP.pro1-tRNA + 2 EF-Tu.GTP.pro2-tRNA + 7 EF-Tu.GTP.proL-tRNA + 2 EF-Tu.GTP.proM-tRNA + 6 EF-Tu.GTP.ser1-tRNA + 2 EF-Tu.GTP.ser2-tRNA + 4 EF-Tu.GTP.ser3-tRNA + 6 EF-Tu.GTP.serT-tRNA + 8 EF-Tu.GTP.serV-tRNA + 15 EF-Tu.GTP.thr1-tRNA + 3 EF-Tu.GTP.thr2-tRNA + 6 EF-Tu.GTP.thr3-tRNA + 2 EF-Tu.GTP.thrU-tRNA + 3 EF-Tu.GTP.trpT-tRNA + 6 EF-Tu.GTP.tyr1-tRNA + 15 EF-Tu.GTP.val1-tRNA + 12 EF-Tu.GTP.val2-tRNA + 4 EF-Tu.GTP.val3-tRNA + 2495 mg2 + rib_ini_b4485_1 -> rib_70_elo1_b4485_1_cplx. tl_elo_b4485_1_rib1, no gene assigned.
- 498 H2O + rib_70_elo1_b4485_1_cplx -> 498 EF-G.GDP + 498 EF-Tu.GDP + 25 ala1_tRNA + 17 ala2_tRNA + 33 arg1_tRNA + argW_tRNA + 5 argX_tRNA + 13 asn1_tRNA + 24 asp1_tRNA + 5 cysT_tRNA + fmet_tRNA + 17 gln1_tRNA + 9 gln2_tRNA + 37 glu1_tRNA + 31 gly1_tRNA + 6 glyT_tRNA + 3 glyU_tRNA + 996 H+ + 7 hisR_tRNA + 39 ile1_tRNA + ile2_tRNA + 25 leu1_tRNA + 6 leu2_tRNA + 18 leuU_tRNA + 9 leuW_tRNA + 5 leuZ_tRNA + 21 lys1_tRNA + 10 met1_tRNA + 2495 mg2 + 18 phe1_tRNA + 996 Phosphate + 10 pro1_tRNA + 2 pro2_tRNA + 7 proL_tRNA + 2 proM_tRNA + rib_70_elo2_b4485_1_cplx + 6 ser1_tRNA + 2 ser2_tRNA + 4 ser3_tRNA + 6 serT_tRNA + 8 serV_tRNA + 15 thr1_tRNA + 3 thr2_tRNA + 6 thr3_tRNA + 2 thrU_tRNA + 3 trpT_tRNA + 6 tyr1_tRNA + 15 val1_tRNA + 12 val2_tRNA + 4 val3_tRNA. tl_elo_b4485_1_rib2, no gene assigned.
- 14471 EF-G.GTP + 754 EF-Tu.GTP.ala1-tRNA + 493 EF-Tu.GTP.ala2-tRNA + 957 EF-Tu.GTP.arg1-tRNA + 29 EF-Tu.GTP.argW-tRNA + 145 EF-Tu.GTP.argX-tRNA + 377 EF-Tu.GTP.asn1-tRNA + 696 EF-Tu.GTP.asp1-tRNA + 145 EF-Tu.GTP.cysT-tRNA + 493 EF-Tu.GTP.gln1-tRNA + 261 EF-Tu.GTP.gln2-tRNA + 1073 EF-Tu.GTP.glu1-tRNA + 899 EF-Tu.GTP.gly1-tRNA + 174 EF-Tu.GTP.glyT-tRNA + 87 EF-Tu.GTP.glyU-tRNA + 203 EF-Tu.GTP.hisR-tRNA + 1131 EF-Tu.GTP.ile1-tRNA + 29 EF-Tu.GTP.ile2-tRNA + 725 EF-Tu.GTP.leu1-tRNA + 174 EF-Tu.GTP.leu2-tRNA + 522 EF-Tu.GTP.leuU-tRNA + 261 EF-Tu.GTP.leuW-tRNA + 145 EF-Tu.GTP.leuZ-tRNA + 609 EF-Tu.GTP.lys1-tRNA + 290 EF-Tu.GTP.met1-tRNA + 522 EF-Tu.GTP.phe1-tRNA + 290 EF-Tu.GTP.pro1-tRNA + 58 EF-Tu.GTP.pro2-tRNA + 203 EF-Tu.GTP.proL-tRNA + 58 EF-Tu.GTP.proM-tRNA + 174 EF-Tu.GTP.ser1-tRNA + 58 EF-Tu.GTP.ser2-tRNA + 116 EF-Tu.GTP.ser3-tRNA + 174 EF-Tu.GTP.serT-tRNA + 232 EF-Tu.GTP.serV-tRNA + 435 EF-Tu.GTP.thr1-tRNA + 87 EF-Tu.GTP.thr2-tRNA + 174 EF-Tu.GTP.thr3-tRNA + 58 EF-Tu.GTP.thrU-tRNA + 87 EF-Tu.GTP.trpT-tRNA + 174 EF-Tu.GTP.tyr1-tRNA + 435 EF-Tu.GTP.val1-tRNA + 348 EF-Tu.GTP.val2-tRNA + 116 EF-Tu.GTP.val3-tRNA + 72355 mg2 + rib_ini_b4485_29 -> rib_70_elo1_b4485_29_cplx. tl_elo_b4485_29_rib1, no gene assigned.
- 14442 H2O + rib_70_elo1_b4485_29_cplx -> 14442 EF-G.GDP + 14442 EF-Tu.GDP + 725 ala1_tRNA + 493 ala2_tRNA + 957 arg1_tRNA + 29 argW_tRNA + 145 argX_tRNA + 377 asn1_tRNA + 696 asp1_tRNA + 145 cysT_tRNA + 29 fmet_tRNA + 493 gln1_tRNA + 261 gln2_tRNA + 1073 glu1_tRNA + 899 gly1_tRNA + 174 glyT_tRNA + 87 glyU_tRNA + 28884 H+ + 203 hisR_tRNA + 1131 ile1_tRNA + 29 ile2_tRNA + 725 leu1_tRNA + 174 leu2_tRNA + 522 leuU_tRNA + 261 leuW_tRNA + 145 leuZ_tRNA + 609 lys1_tRNA + 290 met1_tRNA + 72355 mg2 + 522 phe1_tRNA + 28884 Phosphate + 290 pro1_tRNA + 58 pro2_tRNA + 203 proL_tRNA + 58 proM_tRNA + rib_70_elo2_b4485_29_cplx + 174 ser1_tRNA + 58 ser2_tRNA + 116 ser3_tRNA + 174 serT_tRNA + 232 serV_tRNA + 435 thr1_tRNA + 87 thr2_tRNA + 174 thr3_tRNA + 58 thrU_tRNA + 87 trpT_tRNA + 174 tyr1_tRNA + 435 val1_tRNA + 348 val2_tRNA + 116 val3_tRNA. tl_elo_b4485_29_rib2, no gene assigned.
- 71 EF-G.GTP + 6 EF-Tu.GTP.ala1-tRNA + EF-Tu.GTP.ala2-tRNA + 2 EF-Tu.GTP.arg1-tRNA + 3 EF-Tu.GTP.asn1-tRNA + 3 EF-Tu.GTP.asp1-tRNA + 3 EF-Tu.GTP.cysT-tRNA + 9 EF-Tu.GTP.gln1-tRNA + 4 EF-Tu.GTP.gln2-tRNA + 2 EF-Tu.GTP.glu1-tRNA + EF-Tu.GTP.gly1-tRNA + EF-Tu.GTP.glyT-tRNA + EF-Tu.GTP.glyU-tRNA + EF-Tu.GTP.hisR-tRNA + EF-Tu.GTP.ile1-tRNA + EF-Tu.GTP.ile2-tRNA + 3 EF-Tu.GTP.leu1-tRNA + 2 EF-Tu.GTP.leu2-tRNA + EF-Tu.GTP.leuZ-tRNA + 5 EF-Tu.GTP.phe1-tRNA + 5 EF-Tu.GTP.pro1-tRNA + EF-Tu.GTP.proL-tRNA + EF-Tu.GTP.ser1-tRNA + EF-Tu.GTP.serT-tRNA + 2 EF-Tu.GTP.serV-tRNA + EF-Tu.GTP.thr1-tRNA + EF-Tu.GTP.thr2-tRNA + EF-Tu.GTP.thr3-tRNA + EF-Tu.GTP.thrU-tRNA + 4 EF-Tu.GTP.trpT-tRNA + EF-Tu.GTP.tyr1-tRNA + EF-Tu.GTP.val1-tRNA + EF-Tu.GTP.val2-tRNA + 355 mg2 + rib_ini_b4511_1 -> rib_70_elo1_b4511_1_cplx. tl_elo_b4511_1_rib1, no gene assigned.
- 70 H2O + rib_70_elo1_b4511_1_cplx -> 70 EF-G.GDP + 70 EF-Tu.GDP + 6 ala1_tRNA + ala2_tRNA + 2 arg1_tRNA + 3 asn1_tRNA + 3 asp1_tRNA + 3 cysT_tRNA + fmet_tRNA + 9 gln1_tRNA + 3 gln2_tRNA + 2 glu1_tRNA + gly1_tRNA + glyT_tRNA + glyU_tRNA + 140 H+ + hisR_tRNA + ile1_tRNA + ile2_tRNA + 3 leu1_tRNA + 2 leu2_tRNA + leuZ_tRNA + 355 mg2 + 5 phe1_tRNA + 140 Phosphate + 5 pro1_tRNA + proL_tRNA + rib_70_elo2_b4511_1_cplx + ser1_tRNA + serT_tRNA + 2 serV_tRNA + thr1_tRNA + thr2_tRNA + thr3_tRNA + thrU_tRNA + 4 trpT_tRNA + tyr1_tRNA + val1_tRNA + val2_tRNA. tl_elo_b4511_1_rib2, no gene assigned.
- 142 EF-G.GTP + 12 EF-Tu.GTP.ala1-tRNA + 2 EF-Tu.GTP.ala2-tRNA + 4 EF-Tu.GTP.arg1-tRNA + 6 EF-Tu.GTP.asn1-tRNA + 6 EF-Tu.GTP.asp1-tRNA + 6 EF-Tu.GTP.cysT-tRNA + 18 EF-Tu.GTP.gln1-tRNA + 8 EF-Tu.GTP.gln2-tRNA + 4 EF-Tu.GTP.glu1-tRNA + 2 EF-Tu.GTP.gly1-tRNA + 2 EF-Tu.GTP.glyT-tRNA + 2 EF-Tu.GTP.glyU-tRNA + 2 EF-Tu.GTP.hisR-tRNA + 2 EF-Tu.GTP.ile1-tRNA + 2 EF-Tu.GTP.ile2-tRNA + 6 EF-Tu.GTP.leu1-tRNA + 4 EF-Tu.GTP.leu2-tRNA + 2 EF-Tu.GTP.leuZ-tRNA + 10 EF-Tu.GTP.phe1-tRNA + 10 EF-Tu.GTP.pro1-tRNA + 2 EF-Tu.GTP.proL-tRNA + 2 EF-Tu.GTP.ser1-tRNA + 2 EF-Tu.GTP.serT-tRNA + 4 EF-Tu.GTP.serV-tRNA + 2 EF-Tu.GTP.thr1-tRNA + 2 EF-Tu.GTP.thr2-tRNA + 2 EF-Tu.GTP.thr3-tRNA + 2 EF-Tu.GTP.thrU-tRNA + 8 EF-Tu.GTP.trpT-tRNA + 2 EF-Tu.GTP.tyr1-tRNA + 2 EF-Tu.GTP.val1-tRNA + 2 EF-Tu.GTP.val2-tRNA + 710 mg2 + rib_ini_b4511_2 -> rib_70_elo1_b4511_2_cplx. tl_elo_b4511_2_rib1, no gene assigned.
- 140 H2O + rib_70_elo1_b4511_2_cplx -> 140 EF-G.GDP + 140 EF-Tu.GDP + 12 ala1_tRNA + 2 ala2_tRNA + 4 arg1_tRNA + 6 asn1_tRNA + 6 asp1_tRNA + 6 cysT_tRNA + 2 fmet_tRNA + 18 gln1_tRNA + 6 gln2_tRNA + 4 glu1_tRNA + 2 gly1_tRNA + 2 glyT_tRNA + 2 glyU_tRNA + 280 H+ + 2 hisR_tRNA + 2 ile1_tRNA + 2 ile2_tRNA + 6 leu1_tRNA + 4 leu2_tRNA + 2 leuZ_tRNA + 710 mg2 + 10 phe1_tRNA + 280 Phosphate + 10 pro1_tRNA + 2 proL_tRNA + rib_70_elo2_b4511_2_cplx + 2 ser1_tRNA + 2 serT_tRNA + 4 serV_tRNA + 2 thr1_tRNA + 2 thr2_tRNA + 2 thr3_tRNA + 2 thrU_tRNA + 8 trpT_tRNA + 2 tyr1_tRNA + 2 val1_tRNA + 2 val2_tRNA. tl_elo_b4511_2_rib2, no gene assigned.
- 284 EF-G.GTP + 24 EF-Tu.GTP.ala1-tRNA + 4 EF-Tu.GTP.ala2-tRNA + 8 EF-Tu.GTP.arg1-tRNA + 12 EF-Tu.GTP.asn1-tRNA + 12 EF-Tu.GTP.asp1-tRNA + 12 EF-Tu.GTP.cysT-tRNA + 36 EF-Tu.GTP.gln1-tRNA + 16 EF-Tu.GTP.gln2-tRNA + 8 EF-Tu.GTP.glu1-tRNA + 4 EF-Tu.GTP.gly1-tRNA + 4 EF-Tu.GTP.glyT-tRNA + 4 EF-Tu.GTP.glyU-tRNA + 4 EF-Tu.GTP.hisR-tRNA + 4 EF-Tu.GTP.ile1-tRNA + 4 EF-Tu.GTP.ile2-tRNA + 12 EF-Tu.GTP.leu1-tRNA + 8 EF-Tu.GTP.leu2-tRNA + 4 EF-Tu.GTP.leuZ-tRNA + 20 EF-Tu.GTP.phe1-tRNA + 20 EF-Tu.GTP.pro1-tRNA + 4 EF-Tu.GTP.proL-tRNA + 4 EF-Tu.GTP.ser1-tRNA + 4 EF-Tu.GTP.serT-tRNA + 8 EF-Tu.GTP.serV-tRNA + 4 EF-Tu.GTP.thr1-tRNA + 4 EF-Tu.GTP.thr2-tRNA + 4 EF-Tu.GTP.thr3-tRNA + 4 EF-Tu.GTP.thrU-tRNA + 16 EF-Tu.GTP.trpT-tRNA + 4 EF-Tu.GTP.tyr1-tRNA + 4 EF-Tu.GTP.val1-tRNA + 4 EF-Tu.GTP.val2-tRNA + 1420 mg2 + rib_ini_b4511_4 -> rib_70_elo1_b4511_4_cplx. tl_elo_b4511_4_rib1, no gene assigned.
- 280 H2O + rib_70_elo1_b4511_4_cplx -> 280 EF-G.GDP + 280 EF-Tu.GDP + 24 ala1_tRNA + 4 ala2_tRNA + 8 arg1_tRNA + 12 asn1_tRNA + 12 asp1_tRNA + 12 cysT_tRNA + 4 fmet_tRNA + 36 gln1_tRNA + 12 gln2_tRNA + 8 glu1_tRNA + 4 gly1_tRNA + 4 glyT_tRNA + 4 glyU_tRNA + 560 H+ + 4 hisR_tRNA + 4 ile1_tRNA + 4 ile2_tRNA + 12 leu1_tRNA + 8 leu2_tRNA + 4 leuZ_tRNA + 1420 mg2 + 20 phe1_tRNA + 560 Phosphate + 20 pro1_tRNA + 4 proL_tRNA + rib_70_elo2_b4511_4_cplx + 4 ser1_tRNA + 4 serT_tRNA + 8 serV_tRNA + 4 thr1_tRNA + 4 thr2_tRNA + 4 thr3_tRNA + 4 thrU_tRNA + 16 trpT_tRNA + 4 tyr1_tRNA + 4 val1_tRNA + 4 val2_tRNA. tl_elo_b4511_4_rib2, no gene assigned.
- 28 EF-G.GTP + 3 EF-Tu.GTP.ala1-tRNA + EF-Tu.GTP.ala2-tRNA + EF-Tu.GTP.asn1-tRNA + EF-Tu.GTP.glu1-tRNA + 3 EF-Tu.GTP.gly1-tRNA + EF-Tu.GTP.ile1-tRNA + EF-Tu.GTP.ile2-tRNA + 4 EF-Tu.GTP.leu1-tRNA + EF-Tu.GTP.leu2-tRNA + 2 EF-Tu.GTP.leuZ-tRNA + 2 EF-Tu.GTP.phe1-tRNA + EF-Tu.GTP.serV-tRNA + EF-Tu.GTP.thr1-tRNA + 2 EF-Tu.GTP.tyr1-tRNA + 3 EF-Tu.GTP.val1-tRNA + EF-Tu.GTP.val3-tRNA + 140 mg2 + rib_ini_b4513_1 -> rib_70_elo1_b4513_1_cplx. tl_elo_b4513_1_rib1, no gene assigned.
- 27 H2O + rib_70_elo1_b4513_1_cplx -> 27 EF-G.GDP + 27 EF-Tu.GDP + 3 ala1_tRNA + ala2_tRNA + asn1_tRNA + fmet_tRNA + glu1_tRNA + 3 gly1_tRNA + 54 H+ + ile1_tRNA + ile2_tRNA + 4 leu1_tRNA + leu2_tRNA + 2 leuZ_tRNA + 140 mg2 + phe1_tRNA + 54 Phosphate + rib_70_elo2_b4513_1_cplx + serV_tRNA + thr1_tRNA + 2 tyr1_tRNA + 3 val1_tRNA + val3_tRNA. tl_elo_b4513_1_rib2, no gene assigned.
- 59 EF-G.GTP + 3 EF-Tu.GTP.ala1-tRNA + 2 EF-Tu.GTP.ala2-tRNA + 3 EF-Tu.GTP.arg1-tRNA + 3 EF-Tu.GTP.asn1-tRNA + 2 EF-Tu.GTP.asp1-tRNA + 2 EF-Tu.GTP.gln1-tRNA + 5 EF-Tu.GTP.gln2-tRNA + 4 EF-Tu.GTP.gly1-tRNA + 2 EF-Tu.GTP.hisR-tRNA + 4 EF-Tu.GTP.ile1-tRNA + 2 EF-Tu.GTP.ile2-tRNA + 2 EF-Tu.GTP.leu1-tRNA + EF-Tu.GTP.leuU-tRNA + EF-Tu.GTP.leuZ-tRNA + 8 EF-Tu.GTP.lys1-tRNA + EF-Tu.GTP.met1-tRNA + EF-Tu.GTP.phe1-tRNA + EF-Tu.GTP.proL-tRNA + 2 EF-Tu.GTP.proM-tRNA + EF-Tu.GTP.ser1-tRNA + EF-Tu.GTP.thr1-tRNA + 3 EF-Tu.GTP.thr2-tRNA + EF-Tu.GTP.thrU-tRNA + EF-Tu.GTP.tyr1-tRNA + 3 EF-Tu.GTP.val1-tRNA + 295 mg2 + rib_ini_b4525_1 -> rib_70_elo1_b4525_1_cplx. tl_elo_b4525_1_rib1, no gene assigned.
- 58 H2O + rib_70_elo1_b4525_1_cplx -> 58 EF-G.GDP + 58 EF-Tu.GDP + 3 ala1_tRNA + 2 ala2_tRNA + 2 arg1_tRNA + 3 asn1_tRNA + 2 asp1_tRNA + fmet_tRNA + 2 gln1_tRNA + 5 gln2_tRNA + 4 gly1_tRNA + 116 H+ + 2 hisR_tRNA + 4 ile1_tRNA + 2 ile2_tRNA + 2 leu1_tRNA + leuU_tRNA + leuZ_tRNA + 8 lys1_tRNA + met1_tRNA + 295 mg2 + phe1_tRNA + 116 Phosphate + proL_tRNA + 2 proM_tRNA + rib_70_elo2_b4525_1_cplx + ser1_tRNA + thr1_tRNA + 3 thr2_tRNA + thrU_tRNA + tyr1_tRNA + 3 val1_tRNA. tl_elo_b4525_1_rib2, no gene assigned.
- 177 EF-G.GTP + 9 EF-Tu.GTP.ala1-tRNA + 6 EF-Tu.GTP.ala2-tRNA + 9 EF-Tu.GTP.arg1-tRNA + 9 EF-Tu.GTP.asn1-tRNA + 6 EF-Tu.GTP.asp1-tRNA + 6 EF-Tu.GTP.gln1-tRNA + 15 EF-Tu.GTP.gln2-tRNA + 12 EF-Tu.GTP.gly1-tRNA + 6 EF-Tu.GTP.hisR-tRNA + 12 EF-Tu.GTP.ile1-tRNA + 6 EF-Tu.GTP.ile2-tRNA + 6 EF-Tu.GTP.leu1-tRNA + 3 EF-Tu.GTP.leuU-tRNA + 3 EF-Tu.GTP.leuZ-tRNA + 24 EF-Tu.GTP.lys1-tRNA + 3 EF-Tu.GTP.met1-tRNA + 3 EF-Tu.GTP.phe1-tRNA + 3 EF-Tu.GTP.proL-tRNA + 6 EF-Tu.GTP.proM-tRNA + 3 EF-Tu.GTP.ser1-tRNA + 3 EF-Tu.GTP.thr1-tRNA + 9 EF-Tu.GTP.thr2-tRNA + 3 EF-Tu.GTP.thrU-tRNA + 3 EF-Tu.GTP.tyr1-tRNA + 9 EF-Tu.GTP.val1-tRNA + 885 mg2 + rib_ini_b4525_3 -> rib_70_elo1_b4525_3_cplx. tl_elo_b4525_3_rib1, no gene assigned.
- 174 H2O + rib_70_elo1_b4525_3_cplx -> 174 EF-G.GDP + 174 EF-Tu.GDP + 9 ala1_tRNA + 6 ala2_tRNA + 6 arg1_tRNA + 9 asn1_tRNA + 6 asp1_tRNA + 3 fmet_tRNA + 6 gln1_tRNA + 15 gln2_tRNA + 12 gly1_tRNA + 348 H+ + 6 hisR_tRNA + 12 ile1_tRNA + 6 ile2_tRNA + 6 leu1_tRNA + 3 leuU_tRNA + 3 leuZ_tRNA + 24 lys1_tRNA + 3 met1_tRNA + 885 mg2 + 3 phe1_tRNA + 348 Phosphate + 3 proL_tRNA + 6 proM_tRNA + rib_70_elo2_b4525_3_cplx + 3 ser1_tRNA + 3 thr1_tRNA + 9 thr2_tRNA + 3 thrU_tRNA + 3 tyr1_tRNA + 9 val1_tRNA. tl_elo_b4525_3_rib2, no gene assigned.
- 110 EF-G.GTP + 8 EF-Tu.GTP.ala1-tRNA + 3 EF-Tu.GTP.ala2-tRNA + 2 EF-Tu.GTP.arg1-tRNA + EF-Tu.GTP.argX-tRNA + 3 EF-Tu.GTP.asn1-tRNA + 4 EF-Tu.GTP.cysT-tRNA + 4 EF-Tu.GTP.gln1-tRNA + EF-Tu.GTP.glu1-tRNA + 4 EF-Tu.GTP.gly1-tRNA + EF-Tu.GTP.glyT-tRNA + 3 EF-Tu.GTP.glyU-tRNA + 3 EF-Tu.GTP.hisR-tRNA + 7 EF-Tu.GTP.ile1-tRNA + EF-Tu.GTP.ile2-tRNA + 9 EF-Tu.GTP.leu1-tRNA + 3 EF-Tu.GTP.leu2-tRNA + 5 EF-Tu.GTP.leuU-tRNA + EF-Tu.GTP.leuW-tRNA + 2 EF-Tu.GTP.leuZ-tRNA + 4 EF-Tu.GTP.lys1-tRNA + 2 EF-Tu.GTP.met1-tRNA + 4 EF-Tu.GTP.phe1-tRNA + 4 EF-Tu.GTP.pro1-tRNA + EF-Tu.GTP.ser3-tRNA + 4 EF-Tu.GTP.serV-tRNA + EF-Tu.GTP.thr1-tRNA + 2 EF-Tu.GTP.thr3-tRNA + EF-Tu.GTP.thrU-tRNA + 6 EF-Tu.GTP.trpT-tRNA + EF-Tu.GTP.tyr1-tRNA + 11 EF-Tu.GTP.val1-tRNA + 3 EF-Tu.GTP.val2-tRNA + EF-Tu.GTP.val3-tRNA + 550 mg2 + rib_ini_b4544_1 -> rib_70_elo1_b4544_1_cplx. tl_elo_b4544_1_rib1, no gene assigned.
- 109 H2O + rib_70_elo1_b4544_1_cplx -> 109 EF-G.GDP + 109 EF-Tu.GDP + 8 ala1_tRNA + 3 ala2_tRNA + 2 arg1_tRNA + argX_tRNA + 3 asn1_tRNA + 4 cysT_tRNA + fmet_tRNA + 4 gln1_tRNA + glu1_tRNA + 4 gly1_tRNA + glyT_tRNA + 3 glyU_tRNA + 218 H+ + 3 hisR_tRNA + 7 ile1_tRNA + ile2_tRNA + 9 leu1_tRNA + 3 leu2_tRNA + 5 leuU_tRNA + leuW_tRNA + 2 leuZ_tRNA + 4 lys1_tRNA + 2 met1_tRNA + 550 mg2 + 4 phe1_tRNA + 218 Phosphate + 4 pro1_tRNA + rib_70_elo2_b4544_1_cplx + ser3_tRNA + 4 serV_tRNA + thr1_tRNA + 2 thr3_tRNA + thrU_tRNA + 6 trpT_tRNA + tyr1_tRNA + 10 val1_tRNA + 3 val2_tRNA + val3_tRNA. tl_elo_b4544_1_rib2, no gene assigned.
- 330 EF-G.GTP + 24 EF-Tu.GTP.ala1-tRNA + 9 EF-Tu.GTP.ala2-tRNA + 6 EF-Tu.GTP.arg1-tRNA + 3 EF-Tu.GTP.argX-tRNA + 9 EF-Tu.GTP.asn1-tRNA + 12 EF-Tu.GTP.cysT-tRNA + 12 EF-Tu.GTP.gln1-tRNA + 3 EF-Tu.GTP.glu1-tRNA + 12 EF-Tu.GTP.gly1-tRNA + 3 EF-Tu.GTP.glyT-tRNA + 9 EF-Tu.GTP.glyU-tRNA + 9 EF-Tu.GTP.hisR-tRNA + 21 EF-Tu.GTP.ile1-tRNA + 3 EF-Tu.GTP.ile2-tRNA + 27 EF-Tu.GTP.leu1-tRNA + 9 EF-Tu.GTP.leu2-tRNA + 15 EF-Tu.GTP.leuU-tRNA + 3 EF-Tu.GTP.leuW-tRNA + 6 EF-Tu.GTP.leuZ-tRNA + 12 EF-Tu.GTP.lys1-tRNA + 6 EF-Tu.GTP.met1-tRNA + 12 EF-Tu.GTP.phe1-tRNA + 12 EF-Tu.GTP.pro1-tRNA + 3 EF-Tu.GTP.ser3-tRNA + 12 EF-Tu.GTP.serV-tRNA + 3 EF-Tu.GTP.thr1-tRNA + 6 EF-Tu.GTP.thr3-tRNA + 3 EF-Tu.GTP.thrU-tRNA + 18 EF-Tu.GTP.trpT-tRNA + 3 EF-Tu.GTP.tyr1-tRNA + 33 EF-Tu.GTP.val1-tRNA + 9 EF-Tu.GTP.val2-tRNA + 3 EF-Tu.GTP.val3-tRNA + 1650 mg2 + rib_ini_b4544_3 -> rib_70_elo1_b4544_3_cplx. tl_elo_b4544_3_rib1, no gene assigned.
- 327 H2O + rib_70_elo1_b4544_3_cplx -> 327 EF-G.GDP + 327 EF-Tu.GDP + 24 ala1_tRNA + 9 ala2_tRNA + 6 arg1_tRNA + 3 argX_tRNA + 9 asn1_tRNA + 12 cysT_tRNA + 3 fmet_tRNA + 12 gln1_tRNA + 3 glu1_tRNA + 12 gly1_tRNA + 3 glyT_tRNA + 9 glyU_tRNA + 654 H+ + 9 hisR_tRNA + 21 ile1_tRNA + 3 ile2_tRNA + 27 leu1_tRNA + 9 leu2_tRNA + 15 leuU_tRNA + 3 leuW_tRNA + 6 leuZ_tRNA + 12 lys1_tRNA + 6 met1_tRNA + 1650 mg2 + 12 phe1_tRNA + 654 Phosphate + 12 pro1_tRNA + rib_70_elo2_b4544_3_cplx + 3 ser3_tRNA + 12 serV_tRNA + 3 thr1_tRNA + 6 thr3_tRNA + 3 thrU_tRNA + 18 trpT_tRNA + 3 tyr1_tRNA + 30 val1_tRNA + 9 val2_tRNA + 3 val3_tRNA. tl_elo_b4544_3_rib2, no gene assigned.
- 660 EF-G.GTP + 48 EF-Tu.GTP.ala1-tRNA + 18 EF-Tu.GTP.ala2-tRNA + 12 EF-Tu.GTP.arg1-tRNA + 6 EF-Tu.GTP.argX-tRNA + 18 EF-Tu.GTP.asn1-tRNA + 24 EF-Tu.GTP.cysT-tRNA + 24 EF-Tu.GTP.gln1-tRNA + 6 EF-Tu.GTP.glu1-tRNA + 24 EF-Tu.GTP.gly1-tRNA + 6 EF-Tu.GTP.glyT-tRNA + 18 EF-Tu.GTP.glyU-tRNA + 18 EF-Tu.GTP.hisR-tRNA + 42 EF-Tu.GTP.ile1-tRNA + 6 EF-Tu.GTP.ile2-tRNA + 54 EF-Tu.GTP.leu1-tRNA + 18 EF-Tu.GTP.leu2-tRNA + 30 EF-Tu.GTP.leuU-tRNA + 6 EF-Tu.GTP.leuW-tRNA + 12 EF-Tu.GTP.leuZ-tRNA + 24 EF-Tu.GTP.lys1-tRNA + 12 EF-Tu.GTP.met1-tRNA + 24 EF-Tu.GTP.phe1-tRNA + 24 EF-Tu.GTP.pro1-tRNA + 6 EF-Tu.GTP.ser3-tRNA + 24 EF-Tu.GTP.serV-tRNA + 6 EF-Tu.GTP.thr1-tRNA + 12 EF-Tu.GTP.thr3-tRNA + 6 EF-Tu.GTP.thrU-tRNA + 36 EF-Tu.GTP.trpT-tRNA + 6 EF-Tu.GTP.tyr1-tRNA + 66 EF-Tu.GTP.val1-tRNA + 18 EF-Tu.GTP.val2-tRNA + 6 EF-Tu.GTP.val3-tRNA + 3300 mg2 + rib_ini_b4544_6 -> rib_70_elo1_b4544_6_cplx. tl_elo_b4544_6_rib1, no gene assigned.
- 654 H2O + rib_70_elo1_b4544_6_cplx -> 654 EF-G.GDP + 654 EF-Tu.GDP + 48 ala1_tRNA + 18 ala2_tRNA + 12 arg1_tRNA + 6 argX_tRNA + 18 asn1_tRNA + 24 cysT_tRNA + 6 fmet_tRNA + 24 gln1_tRNA + 6 glu1_tRNA + 24 gly1_tRNA + 6 glyT_tRNA + 18 glyU_tRNA + 1308 H+ + 18 hisR_tRNA + 42 ile1_tRNA + 6 ile2_tRNA + 54 leu1_tRNA + 18 leu2_tRNA + 30 leuU_tRNA + 6 leuW_tRNA + 12 leuZ_tRNA + 24 lys1_tRNA + 12 met1_tRNA + 3300 mg2 + 24 phe1_tRNA + 1308 Phosphate + 24 pro1_tRNA + rib_70_elo2_b4544_6_cplx + 6 ser3_tRNA + 24 serV_tRNA + 6 thr1_tRNA + 12 thr3_tRNA + 6 thrU_tRNA + 36 trpT_tRNA + 6 tyr1_tRNA + 60 val1_tRNA + 18 val2_tRNA + 6 val3_tRNA. tl_elo_b4544_6_rib2, no gene assigned.
- 71 EF-G.GTP + EF-Tu.GTP.ala1-tRNA + 2 EF-Tu.GTP.ala2-tRNA + 4 EF-Tu.GTP.arg1-tRNA + EF-Tu.GTP.asn1-tRNA + 2 EF-Tu.GTP.asp1-tRNA + 2 EF-Tu.GTP.gln1-tRNA + 2 EF-Tu.GTP.gln2-tRNA + 8 EF-Tu.GTP.glu1-tRNA + 2 EF-Tu.GTP.gly1-tRNA + 3 EF-Tu.GTP.glyU-tRNA + 4 EF-Tu.GTP.ile1-tRNA + 2 EF-Tu.GTP.ile2-tRNA + 9 EF-Tu.GTP.leu1-tRNA + 2 EF-Tu.GTP.leuU-tRNA + EF-Tu.GTP.leuW-tRNA + EF-Tu.GTP.leuZ-tRNA + 7 EF-Tu.GTP.lys1-tRNA + 2 EF-Tu.GTP.met1-tRNA + 3 EF-Tu.GTP.phe1-tRNA + 4 EF-Tu.GTP.pro1-tRNA + EF-Tu.GTP.proL-tRNA + EF-Tu.GTP.thr1-tRNA + 3 EF-Tu.GTP.thr3-tRNA + EF-Tu.GTP.trpT-tRNA + 2 EF-Tu.GTP.tyr1-tRNA + EF-Tu.GTP.val2-tRNA + 355 mg2 + rib_ini_b4546_1 -> rib_70_elo1_b4546_1_cplx. tl_elo_b4546_1_rib1, no gene assigned.
- 70 H2O + rib_70_elo1_b4546_1_cplx -> 70 EF-G.GDP + 70 EF-Tu.GDP + ala1_tRNA + 2 ala2_tRNA + 4 arg1_tRNA + asn1_tRNA + 2 asp1_tRNA + fmet_tRNA + 2 gln1_tRNA + 2 gln2_tRNA + 8 glu1_tRNA + 2 gly1_tRNA + 3 glyU_tRNA + 140 H+ + 4 ile1_tRNA + 2 ile2_tRNA + 9 leu1_tRNA + leuU_tRNA + leuW_tRNA + leuZ_tRNA + 7 lys1_tRNA + 2 met1_tRNA + 355 mg2 + 3 phe1_tRNA + 140 Phosphate + 4 pro1_tRNA + proL_tRNA + rib_70_elo2_b4546_1_cplx + thr1_tRNA + 3 thr3_tRNA + trpT_tRNA + 2 tyr1_tRNA + val2_tRNA. tl_elo_b4546_1_rib2, no gene assigned.
- 142 EF-G.GTP + 2 EF-Tu.GTP.ala1-tRNA + 4 EF-Tu.GTP.ala2-tRNA + 8 EF-Tu.GTP.arg1-tRNA + 2 EF-Tu.GTP.asn1-tRNA + 4 EF-Tu.GTP.asp1-tRNA + 4 EF-Tu.GTP.gln1-tRNA + 4 EF-Tu.GTP.gln2-tRNA + 16 EF-Tu.GTP.glu1-tRNA + 4 EF-Tu.GTP.gly1-tRNA + 6 EF-Tu.GTP.glyU-tRNA + 8 EF-Tu.GTP.ile1-tRNA + 4 EF-Tu.GTP.ile2-tRNA + 18 EF-Tu.GTP.leu1-tRNA + 4 EF-Tu.GTP.leuU-tRNA + 2 EF-Tu.GTP.leuW-tRNA + 2 EF-Tu.GTP.leuZ-tRNA + 14 EF-Tu.GTP.lys1-tRNA + 4 EF-Tu.GTP.met1-tRNA + 6 EF-Tu.GTP.phe1-tRNA + 8 EF-Tu.GTP.pro1-tRNA + 2 EF-Tu.GTP.proL-tRNA + 2 EF-Tu.GTP.thr1-tRNA + 6 EF-Tu.GTP.thr3-tRNA + 2 EF-Tu.GTP.trpT-tRNA + 4 EF-Tu.GTP.tyr1-tRNA + 2 EF-Tu.GTP.val2-tRNA + 710 mg2 + rib_ini_b4546_2 -> rib_70_elo1_b4546_2_cplx. tl_elo_b4546_2_rib1, no gene assigned.
- 140 H2O + rib_70_elo1_b4546_2_cplx -> 140 EF-G.GDP + 140 EF-Tu.GDP + 2 ala1_tRNA + 4 ala2_tRNA + 8 arg1_tRNA + 2 asn1_tRNA + 4 asp1_tRNA + 2 fmet_tRNA + 4 gln1_tRNA + 4 gln2_tRNA + 16 glu1_tRNA + 4 gly1_tRNA + 6 glyU_tRNA + 280 H+ + 8 ile1_tRNA + 4 ile2_tRNA + 18 leu1_tRNA + 2 leuU_tRNA + 2 leuW_tRNA + 2 leuZ_tRNA + 14 lys1_tRNA + 4 met1_tRNA + 710 mg2 + 6 phe1_tRNA + 280 Phosphate + 8 pro1_tRNA + 2 proL_tRNA + rib_70_elo2_b4546_2_cplx + 2 thr1_tRNA + 6 thr3_tRNA + 2 trpT_tRNA + 4 tyr1_tRNA + 2 val2_tRNA. tl_elo_b4546_2_rib2, no gene assigned.
- 284 EF-G.GTP + 4 EF-Tu.GTP.ala1-tRNA + 8 EF-Tu.GTP.ala2-tRNA + 16 EF-Tu.GTP.arg1-tRNA + 4 EF-Tu.GTP.asn1-tRNA + 8 EF-Tu.GTP.asp1-tRNA + 8 EF-Tu.GTP.gln1-tRNA + 8 EF-Tu.GTP.gln2-tRNA + 32 EF-Tu.GTP.glu1-tRNA + 8 EF-Tu.GTP.gly1-tRNA + 12 EF-Tu.GTP.glyU-tRNA + 16 EF-Tu.GTP.ile1-tRNA + 8 EF-Tu.GTP.ile2-tRNA + 36 EF-Tu.GTP.leu1-tRNA + 8 EF-Tu.GTP.leuU-tRNA + 4 EF-Tu.GTP.leuW-tRNA + 4 EF-Tu.GTP.leuZ-tRNA + 28 EF-Tu.GTP.lys1-tRNA + 8 EF-Tu.GTP.met1-tRNA + 12 EF-Tu.GTP.phe1-tRNA + 16 EF-Tu.GTP.pro1-tRNA + 4 EF-Tu.GTP.proL-tRNA + 4 EF-Tu.GTP.thr1-tRNA + 12 EF-Tu.GTP.thr3-tRNA + 4 EF-Tu.GTP.trpT-tRNA + 8 EF-Tu.GTP.tyr1-tRNA + 4 EF-Tu.GTP.val2-tRNA + 1420 mg2 + rib_ini_b4546_4 -> rib_70_elo1_b4546_4_cplx. tl_elo_b4546_4_rib1, no gene assigned.
- 280 H2O + rib_70_elo1_b4546_4_cplx -> 280 EF-G.GDP + 280 EF-Tu.GDP + 4 ala1_tRNA + 8 ala2_tRNA + 16 arg1_tRNA + 4 asn1_tRNA + 8 asp1_tRNA + 4 fmet_tRNA + 8 gln1_tRNA + 8 gln2_tRNA + 32 glu1_tRNA + 8 gly1_tRNA + 12 glyU_tRNA + 560 H+ + 16 ile1_tRNA + 8 ile2_tRNA + 36 leu1_tRNA + 4 leuU_tRNA + 4 leuW_tRNA + 4 leuZ_tRNA + 28 lys1_tRNA + 8 met1_tRNA + 1420 mg2 + 12 phe1_tRNA + 560 Phosphate + 16 pro1_tRNA + 4 proL_tRNA + rib_70_elo2_b4546_4_cplx + 4 thr1_tRNA + 12 thr3_tRNA + 4 trpT_tRNA + 8 tyr1_tRNA + 4 val2_tRNA. tl_elo_b4546_4_rib2, no gene assigned.
- 65 EF-G.GTP + EF-Tu.GTP.ala1-tRNA + EF-Tu.GTP.ala2-tRNA + 2 EF-Tu.GTP.arg1-tRNA + 3 EF-Tu.GTP.asn1-tRNA + 11 EF-Tu.GTP.asp1-tRNA + EF-Tu.GTP.gln2-tRNA + EF-Tu.GTP.glu1-tRNA + EF-Tu.GTP.gly1-tRNA + 2 EF-Tu.GTP.hisR-tRNA + 3 EF-Tu.GTP.ile1-tRNA + 4 EF-Tu.GTP.leu1-tRNA + EF-Tu.GTP.leu2-tRNA + 3 EF-Tu.GTP.leuU-tRNA + 11 EF-Tu.GTP.lys1-tRNA + 3 EF-Tu.GTP.phe1-tRNA + 4 EF-Tu.GTP.pro1-tRNA + EF-Tu.GTP.proL-tRNA + 5 EF-Tu.GTP.trpT-tRNA + EF-Tu.GTP.tyr1-tRNA + 3 EF-Tu.GTP.val1-tRNA + 3 EF-Tu.GTP.val2-tRNA + 325 mg2 + rib_ini_b4547_1 -> rib_70_elo1_b4547_1_cplx. tl_elo_b4547_1_rib1, no gene assigned.
- 64 H2O + rib_70_elo1_b4547_1_cplx -> 64 EF-G.GDP + 64 EF-Tu.GDP + ala1_tRNA + ala2_tRNA + 2 arg1_tRNA + 3 asn1_tRNA + 11 asp1_tRNA + fmet_tRNA + gln2_tRNA + glu1_tRNA + gly1_tRNA + 128 H+ + 2 hisR_tRNA + 3 ile1_tRNA + 4 leu1_tRNA + leu2_tRNA + 3 leuU_tRNA + 10 lys1_tRNA + 325 mg2 + 3 phe1_tRNA + 128 Phosphate + 4 pro1_tRNA + proL_tRNA + rib_70_elo2_b4547_1_cplx + 5 trpT_tRNA + tyr1_tRNA + 3 val1_tRNA + 3 val2_tRNA. tl_elo_b4547_1_rib2, no gene assigned.
- 195 EF-G.GTP + 3 EF-Tu.GTP.ala1-tRNA + 3 EF-Tu.GTP.ala2-tRNA + 6 EF-Tu.GTP.arg1-tRNA + 9 EF-Tu.GTP.asn1-tRNA + 33 EF-Tu.GTP.asp1-tRNA + 3 EF-Tu.GTP.gln2-tRNA + 3 EF-Tu.GTP.glu1-tRNA + 3 EF-Tu.GTP.gly1-tRNA + 6 EF-Tu.GTP.hisR-tRNA + 9 EF-Tu.GTP.ile1-tRNA + 12 EF-Tu.GTP.leu1-tRNA + 3 EF-Tu.GTP.leu2-tRNA + 9 EF-Tu.GTP.leuU-tRNA + 33 EF-Tu.GTP.lys1-tRNA + 9 EF-Tu.GTP.phe1-tRNA + 12 EF-Tu.GTP.pro1-tRNA + 3 EF-Tu.GTP.proL-tRNA + 15 EF-Tu.GTP.trpT-tRNA + 3 EF-Tu.GTP.tyr1-tRNA + 9 EF-Tu.GTP.val1-tRNA + 9 EF-Tu.GTP.val2-tRNA + 975 mg2 + rib_ini_b4547_3 -> rib_70_elo1_b4547_3_cplx. tl_elo_b4547_3_rib1, no gene assigned.
- 192 H2O + rib_70_elo1_b4547_3_cplx -> 192 EF-G.GDP + 192 EF-Tu.GDP + 3 ala1_tRNA + 3 ala2_tRNA + 6 arg1_tRNA + 9 asn1_tRNA + 33 asp1_tRNA + 3 fmet_tRNA + 3 gln2_tRNA + 3 glu1_tRNA + 3 gly1_tRNA + 384 H+ + 6 hisR_tRNA + 9 ile1_tRNA + 12 leu1_tRNA + 3 leu2_tRNA + 9 leuU_tRNA + 30 lys1_tRNA + 975 mg2 + 9 phe1_tRNA + 384 Phosphate + 12 pro1_tRNA + 3 proL_tRNA + rib_70_elo2_b4547_3_cplx + 15 trpT_tRNA + 3 tyr1_tRNA + 9 val1_tRNA + 9 val2_tRNA. tl_elo_b4547_3_rib2, no gene assigned.
- 65 EF-G.GTP + 6 EF-Tu.GTP.ala1-tRNA + 2 EF-Tu.GTP.ala2-tRNA + 6 EF-Tu.GTP.arg1-tRNA + 2 EF-Tu.GTP.asn1-tRNA + 6 EF-Tu.GTP.asp1-tRNA + 4 EF-Tu.GTP.cysT-tRNA + 3 EF-Tu.GTP.gln1-tRNA + EF-Tu.GTP.gln2-tRNA + 5 EF-Tu.GTP.glu1-tRNA + EF-Tu.GTP.gly1-tRNA + EF-Tu.GTP.glyT-tRNA + EF-Tu.GTP.glyU-tRNA + 3 EF-Tu.GTP.hisR-tRNA + 6 EF-Tu.GTP.ile1-tRNA + 5 EF-Tu.GTP.lys1-tRNA + 3 EF-Tu.GTP.met1-tRNA + 2 EF-Tu.GTP.phe1-tRNA + 2 EF-Tu.GTP.pro1-tRNA + EF-Tu.GTP.serT-tRNA + EF-Tu.GTP.trpT-tRNA + EF-Tu.GTP.val1-tRNA + 3 EF-Tu.GTP.val3-tRNA + 325 mg2 + rib_ini_b4551_1 -> rib_70_elo1_b4551_1_cplx. tl_elo_b4551_1_rib1, no gene assigned.
- 64 H2O + rib_70_elo1_b4551_1_cplx -> 64 EF-G.GDP + 64 EF-Tu.GDP + 6 ala1_tRNA + 2 ala2_tRNA + 6 arg1_tRNA + 2 asn1_tRNA + 5 asp1_tRNA + 4 cysT_tRNA + fmet_tRNA + 3 gln1_tRNA + gln2_tRNA + 5 glu1_tRNA + gly1_tRNA + glyT_tRNA + glyU_tRNA + 128 H+ + 3 hisR_tRNA + 6 ile1_tRNA + 5 lys1_tRNA + 3 met1_tRNA + 325 mg2 + 2 phe1_tRNA + 128 Phosphate + 2 pro1_tRNA + rib_70_elo2_b4551_1_cplx + serT_tRNA + trpT_tRNA + val1_tRNA + 3 val3_tRNA. tl_elo_b4551_1_rib2, no gene assigned.
- 195 EF-G.GTP + 18 EF-Tu.GTP.ala1-tRNA + 6 EF-Tu.GTP.ala2-tRNA + 18 EF-Tu.GTP.arg1-tRNA + 6 EF-Tu.GTP.asn1-tRNA + 18 EF-Tu.GTP.asp1-tRNA + 12 EF-Tu.GTP.cysT-tRNA + 9 EF-Tu.GTP.gln1-tRNA + 3 EF-Tu.GTP.gln2-tRNA + 15 EF-Tu.GTP.glu1-tRNA + 3 EF-Tu.GTP.gly1-tRNA + 3 EF-Tu.GTP.glyT-tRNA + 3 EF-Tu.GTP.glyU-tRNA + 9 EF-Tu.GTP.hisR-tRNA + 18 EF-Tu.GTP.ile1-tRNA + 15 EF-Tu.GTP.lys1-tRNA + 9 EF-Tu.GTP.met1-tRNA + 6 EF-Tu.GTP.phe1-tRNA + 6 EF-Tu.GTP.pro1-tRNA + 3 EF-Tu.GTP.serT-tRNA + 3 EF-Tu.GTP.trpT-tRNA + 3 EF-Tu.GTP.val1-tRNA + 9 EF-Tu.GTP.val3-tRNA + 975 mg2 + rib_ini_b4551_3 -> rib_70_elo1_b4551_3_cplx. tl_elo_b4551_3_rib1, no gene assigned.
- 192 H2O + rib_70_elo1_b4551_3_cplx -> 192 EF-G.GDP + 192 EF-Tu.GDP + 18 ala1_tRNA + 6 ala2_tRNA + 18 arg1_tRNA + 6 asn1_tRNA + 15 asp1_tRNA + 12 cysT_tRNA + 3 fmet_tRNA + 9 gln1_tRNA + 3 gln2_tRNA + 15 glu1_tRNA + 3 gly1_tRNA + 3 glyT_tRNA + 3 glyU_tRNA + 384 H+ + 9 hisR_tRNA + 18 ile1_tRNA + 15 lys1_tRNA + 9 met1_tRNA + 975 mg2 + 6 phe1_tRNA + 384 Phosphate + 6 pro1_tRNA + rib_70_elo2_b4551_3_cplx + 3 serT_tRNA + 3 trpT_tRNA + 3 val1_tRNA + 9 val3_tRNA. tl_elo_b4551_3_rib2, no gene assigned.
- 66 EF-G.GTP + 3 EF-Tu.GTP.ala1-tRNA + EF-Tu.GTP.ala2-tRNA + EF-Tu.GTP.arg1-tRNA + 4 EF-Tu.GTP.asn1-tRNA + 4 EF-Tu.GTP.asp1-tRNA + EF-Tu.GTP.cysT-tRNA + EF-Tu.GTP.gln1-tRNA + 2 EF-Tu.GTP.gln2-tRNA + EF-Tu.GTP.glu1-tRNA + 5 EF-Tu.GTP.gly1-tRNA + 2 EF-Tu.GTP.leu1-tRNA + 4 EF-Tu.GTP.leuU-tRNA + EF-Tu.GTP.leuZ-tRNA + 6 EF-Tu.GTP.lys1-tRNA + 3 EF-Tu.GTP.phe1-tRNA + 7 EF-Tu.GTP.pro1-tRNA + EF-Tu.GTP.pro2-tRNA + EF-Tu.GTP.proM-tRNA + 2 EF-Tu.GTP.ser1-tRNA + EF-Tu.GTP.serV-tRNA + EF-Tu.GTP.thr1-tRNA + 3 EF-Tu.GTP.thr2-tRNA + 4 EF-Tu.GTP.thr3-tRNA + 2 EF-Tu.GTP.tyr1-tRNA + 5 EF-Tu.GTP.val1-tRNA + 330 mg2 + rib_ini_b4558_1 -> rib_70_elo1_b4558_1_cplx. tl_elo_b4558_1_rib1, no gene assigned.
- 65 H2O + rib_70_elo1_b4558_1_cplx -> 65 EF-G.GDP + 65 EF-Tu.GDP + 3 ala1_tRNA + ala2_tRNA + arg1_tRNA + 4 asn1_tRNA + 4 asp1_tRNA + cysT_tRNA + fmet_tRNA + gln1_tRNA + 2 gln2_tRNA + glu1_tRNA + 5 gly1_tRNA + 130 H+ + 2 leu1_tRNA + 4 leuU_tRNA + leuZ_tRNA + 6 lys1_tRNA + 330 mg2 + 3 phe1_tRNA + 130 Phosphate + 7 pro1_tRNA + pro2_tRNA + proM_tRNA + rib_70_elo2_b4558_1_cplx + 2 ser1_tRNA + serV_tRNA + thr1_tRNA + 3 thr2_tRNA + 4 thr3_tRNA + tyr1_tRNA + 5 val1_tRNA. tl_elo_b4558_1_rib2, no gene assigned.
- 198 EF-G.GTP + 9 EF-Tu.GTP.ala1-tRNA + 3 EF-Tu.GTP.ala2-tRNA + 3 EF-Tu.GTP.arg1-tRNA + 12 EF-Tu.GTP.asn1-tRNA + 12 EF-Tu.GTP.asp1-tRNA + 3 EF-Tu.GTP.cysT-tRNA + 3 EF-Tu.GTP.gln1-tRNA + 6 EF-Tu.GTP.gln2-tRNA + 3 EF-Tu.GTP.glu1-tRNA + 15 EF-Tu.GTP.gly1-tRNA + 6 EF-Tu.GTP.leu1-tRNA + 12 EF-Tu.GTP.leuU-tRNA + 3 EF-Tu.GTP.leuZ-tRNA + 18 EF-Tu.GTP.lys1-tRNA + 9 EF-Tu.GTP.phe1-tRNA + 21 EF-Tu.GTP.pro1-tRNA + 3 EF-Tu.GTP.pro2-tRNA + 3 EF-Tu.GTP.proM-tRNA + 6 EF-Tu.GTP.ser1-tRNA + 3 EF-Tu.GTP.serV-tRNA + 3 EF-Tu.GTP.thr1-tRNA + 9 EF-Tu.GTP.thr2-tRNA + 12 EF-Tu.GTP.thr3-tRNA + 6 EF-Tu.GTP.tyr1-tRNA + 15 EF-Tu.GTP.val1-tRNA + 990 mg2 + rib_ini_b4558_3 -> rib_70_elo1_b4558_3_cplx. tl_elo_b4558_3_rib1, no gene assigned.
- 195 H2O + rib_70_elo1_b4558_3_cplx -> 195 EF-G.GDP + 195 EF-Tu.GDP + 9 ala1_tRNA + 3 ala2_tRNA + 3 arg1_tRNA + 12 asn1_tRNA + 12 asp1_tRNA + 3 cysT_tRNA + 3 fmet_tRNA + 3 gln1_tRNA + 6 gln2_tRNA + 3 glu1_tRNA + 15 gly1_tRNA + 390 H+ + 6 leu1_tRNA + 12 leuU_tRNA + 3 leuZ_tRNA + 18 lys1_tRNA + 990 mg2 + 9 phe1_tRNA + 390 Phosphate + 21 pro1_tRNA + 3 pro2_tRNA + 3 proM_tRNA + rib_70_elo2_b4558_3_cplx + 6 ser1_tRNA + 3 serV_tRNA + 3 thr1_tRNA + 9 thr2_tRNA + 12 thr3_tRNA + 3 tyr1_tRNA + 15 val1_tRNA. tl_elo_b4558_3_rib2, no gene assigned.
- 91 EF-G.GTP + 4 EF-Tu.GTP.ala1-tRNA + 4 EF-Tu.GTP.ala2-tRNA + EF-Tu.GTP.arg1-tRNA + 6 EF-Tu.GTP.asn1-tRNA + 4 EF-Tu.GTP.asp1-tRNA + 4 EF-Tu.GTP.cysT-tRNA + EF-Tu.GTP.gln1-tRNA + 5 EF-Tu.GTP.gln2-tRNA + 3 EF-Tu.GTP.glu1-tRNA + 6 EF-Tu.GTP.gly1-tRNA + EF-Tu.GTP.glyU-tRNA + EF-Tu.GTP.hisR-tRNA + 8 EF-Tu.GTP.ile1-tRNA + 5 EF-Tu.GTP.leu1-tRNA + 5 EF-Tu.GTP.leuU-tRNA + 2 EF-Tu.GTP.leuZ-tRNA + 5 EF-Tu.GTP.lys1-tRNA + 4 EF-Tu.GTP.met1-tRNA + EF-Tu.GTP.phe1-tRNA + 2 EF-Tu.GTP.pro2-tRNA + EF-Tu.GTP.ser1-tRNA + EF-Tu.GTP.ser3-tRNA + 2 EF-Tu.GTP.serT-tRNA + EF-Tu.GTP.serV-tRNA + 5 EF-Tu.GTP.thr1-tRNA + 4 EF-Tu.GTP.thr2-tRNA + EF-Tu.GTP.thr3-tRNA + EF-Tu.GTP.thrU-tRNA + EF-Tu.GTP.tyr1-tRNA + 2 EF-Tu.GTP.val1-tRNA + 455 mg2 + rib_ini_b4565_1 -> rib_70_elo1_b4565_1_cplx. tl_elo_b4565_1_rib1, no gene assigned.
- 90 H2O + rib_70_elo1_b4565_1_cplx -> 90 EF-G.GDP + 90 EF-Tu.GDP + 4 ala1_tRNA + 4 ala2_tRNA + arg1_tRNA + 6 asn1_tRNA + 4 asp1_tRNA + 4 cysT_tRNA + fmet_tRNA + gln1_tRNA + 4 gln2_tRNA + 3 glu1_tRNA + 6 gly1_tRNA + glyU_tRNA + 180 H+ + hisR_tRNA + 8 ile1_tRNA + 5 leu1_tRNA + 5 leuU_tRNA + 2 leuZ_tRNA + 5 lys1_tRNA + 4 met1_tRNA + 455 mg2 + phe1_tRNA + 180 Phosphate + 2 pro2_tRNA + rib_70_elo2_b4565_1_cplx + ser1_tRNA + ser3_tRNA + 2 serT_tRNA + serV_tRNA + 5 thr1_tRNA + 4 thr2_tRNA + thr3_tRNA + thrU_tRNA + tyr1_tRNA + 2 val1_tRNA. tl_elo_b4565_1_rib2, no gene assigned.
- 182 EF-G.GTP + 8 EF-Tu.GTP.ala1-tRNA + 8 EF-Tu.GTP.ala2-tRNA + 2 EF-Tu.GTP.arg1-tRNA + 12 EF-Tu.GTP.asn1-tRNA + 8 EF-Tu.GTP.asp1-tRNA + 8 EF-Tu.GTP.cysT-tRNA + 2 EF-Tu.GTP.gln1-tRNA + 10 EF-Tu.GTP.gln2-tRNA + 6 EF-Tu.GTP.glu1-tRNA + 12 EF-Tu.GTP.gly1-tRNA + 2 EF-Tu.GTP.glyU-tRNA + 2 EF-Tu.GTP.hisR-tRNA + 16 EF-Tu.GTP.ile1-tRNA + 10 EF-Tu.GTP.leu1-tRNA + 10 EF-Tu.GTP.leuU-tRNA + 4 EF-Tu.GTP.leuZ-tRNA + 10 EF-Tu.GTP.lys1-tRNA + 8 EF-Tu.GTP.met1-tRNA + 2 EF-Tu.GTP.phe1-tRNA + 4 EF-Tu.GTP.pro2-tRNA + 2 EF-Tu.GTP.ser1-tRNA + 2 EF-Tu.GTP.ser3-tRNA + 4 EF-Tu.GTP.serT-tRNA + 2 EF-Tu.GTP.serV-tRNA + 10 EF-Tu.GTP.thr1-tRNA + 8 EF-Tu.GTP.thr2-tRNA + 2 EF-Tu.GTP.thr3-tRNA + 2 EF-Tu.GTP.thrU-tRNA + 2 EF-Tu.GTP.tyr1-tRNA + 4 EF-Tu.GTP.val1-tRNA + 910 mg2 + rib_ini_b4565_2 -> rib_70_elo1_b4565_2_cplx. tl_elo_b4565_2_rib1, no gene assigned.
- 180 H2O + rib_70_elo1_b4565_2_cplx -> 180 EF-G.GDP + 180 EF-Tu.GDP + 8 ala1_tRNA + 8 ala2_tRNA + 2 arg1_tRNA + 12 asn1_tRNA + 8 asp1_tRNA + 8 cysT_tRNA + 2 fmet_tRNA + 2 gln1_tRNA + 8 gln2_tRNA + 6 glu1_tRNA + 12 gly1_tRNA + 2 glyU_tRNA + 360 H+ + 2 hisR_tRNA + 16 ile1_tRNA + 10 leu1_tRNA + 10 leuU_tRNA + 4 leuZ_tRNA + 10 lys1_tRNA + 8 met1_tRNA + 910 mg2 + 2 phe1_tRNA + 360 Phosphate + 4 pro2_tRNA + rib_70_elo2_b4565_2_cplx + 2 ser1_tRNA + 2 ser3_tRNA + 4 serT_tRNA + 2 serV_tRNA + 10 thr1_tRNA + 8 thr2_tRNA + 2 thr3_tRNA + 2 thrU_tRNA + 2 tyr1_tRNA + 4 val1_tRNA. tl_elo_b4565_2_rib2, no gene assigned.
- 455 EF-G.GTP + 20 EF-Tu.GTP.ala1-tRNA + 20 EF-Tu.GTP.ala2-tRNA + 5 EF-Tu.GTP.arg1-tRNA + 30 EF-Tu.GTP.asn1-tRNA + 20 EF-Tu.GTP.asp1-tRNA + 20 EF-Tu.GTP.cysT-tRNA + 5 EF-Tu.GTP.gln1-tRNA + 25 EF-Tu.GTP.gln2-tRNA + 15 EF-Tu.GTP.glu1-tRNA + 30 EF-Tu.GTP.gly1-tRNA + 5 EF-Tu.GTP.glyU-tRNA + 5 EF-Tu.GTP.hisR-tRNA + 40 EF-Tu.GTP.ile1-tRNA + 25 EF-Tu.GTP.leu1-tRNA + 25 EF-Tu.GTP.leuU-tRNA + 10 EF-Tu.GTP.leuZ-tRNA + 25 EF-Tu.GTP.lys1-tRNA + 20 EF-Tu.GTP.met1-tRNA + 5 EF-Tu.GTP.phe1-tRNA + 10 EF-Tu.GTP.pro2-tRNA + 5 EF-Tu.GTP.ser1-tRNA + 5 EF-Tu.GTP.ser3-tRNA + 10 EF-Tu.GTP.serT-tRNA + 5 EF-Tu.GTP.serV-tRNA + 25 EF-Tu.GTP.thr1-tRNA + 20 EF-Tu.GTP.thr2-tRNA + 5 EF-Tu.GTP.thr3-tRNA + 5 EF-Tu.GTP.thrU-tRNA + 5 EF-Tu.GTP.tyr1-tRNA + 10 EF-Tu.GTP.val1-tRNA + 2275 mg2 + rib_ini_b4565_5 -> rib_70_elo1_b4565_5_cplx. tl_elo_b4565_5_rib1, no gene assigned.
- 450 H2O + rib_70_elo1_b4565_5_cplx -> 450 EF-G.GDP + 450 EF-Tu.GDP + 20 ala1_tRNA + 20 ala2_tRNA + 5 arg1_tRNA + 30 asn1_tRNA + 20 asp1_tRNA + 20 cysT_tRNA + 5 fmet_tRNA + 5 gln1_tRNA + 20 gln2_tRNA + 15 glu1_tRNA + 30 gly1_tRNA + 5 glyU_tRNA + 900 H+ + 5 hisR_tRNA + 40 ile1_tRNA + 25 leu1_tRNA + 25 leuU_tRNA + 10 leuZ_tRNA + 25 lys1_tRNA + 20 met1_tRNA + 2275 mg2 + 5 phe1_tRNA + 900 Phosphate + 10 pro2_tRNA + rib_70_elo2_b4565_5_cplx + 5 ser1_tRNA + 5 ser3_tRNA + 10 serT_tRNA + 5 serV_tRNA + 25 thr1_tRNA + 20 thr2_tRNA + 5 thr3_tRNA + 5 thrU_tRNA + 5 tyr1_tRNA + 10 val1_tRNA. tl_elo_b4565_5_rib2, no gene assigned.
- Phe_RS_phe_amp + phe1_tRNA -> Phe_RS_tetra_inact + AMP C10H12N5O7P + phe1_tRNA_phe + phe1_tRNA_min_slack + phe1_tRNA_max_slack. phe1_tRNA_CHARG, no gene assigned.
- Phe_RS_tetra_inact -> Phe_RS_tetra + Phe_RS_tetra_Prot_min_slack + Phe_RS_tetra_Prot_max_slack. Phe_RS_tetra_RECYCL, no gene assigned.
- 2 PheS_mono + 2 PheT_mono + 2 zn2 <-> Phe_RS_tetra. PheST_RS_TETRA, no gene assigned.
- Phe_RS_tetra + ATP C10H12N5O13P3 + H2O + phe-L -> Phe_RS_phe_amp + H+ + Diphosphate. Phe_RS_CHARG, no gene assigned.
- Phe_RS_tetra + Phe_RS_tetra_Prot_min_slack + 100000 Phe_RS_tetra_Prot_max_slack ->. DM_Phe_RS_tetra, no gene assigned.
- pheU_tRNA + 0.1 phe1_tRNA_min_slack + 100000 phe1_tRNA_max_slack -> phe1_tRNA. pheU_to_phe1, no gene assigned.
- pheV_tRNA + 0.1 phe1_tRNA_min_slack + 100000 phe1_tRNA_max_slack -> phe1_tRNA. pheV_to_phe1, no gene assigned.
- EF-Tu.GTP + phe1_tRNA_phe -> EF-Tu.GTP.phe1-tRNA. TC_phe1, no gene assigned.
- Pro_RS_2pro_2amp + 2 pro2_tRNA -> Pro_RS_dim_inact + 2 AMP C10H12N5O7P + 2 pro2_tRNA_pro + pro2_tRNA_min_slack + pro2_tRNA_max_slack. pro2_tRNA_CHARGa, no gene assigned.
- Pro_RS_dim_inact -> Pro_RS_dim + Pro_RS_dim_Prot_min_slack + Pro_RS_dim_Prot_max_slack. Pro_RS_dim_RECYCL, no gene assigned.
- 2 ProS_mono <-> Pro_RS_dim. ProS_RS_DIM, no gene assigned.
- Pro_RS_dim + 2 ATP C10H12N5O13P3 + 2 H2O + 2 pro-L -> Pro_RS_2pro_2amp + 2 H+ + 2 Diphosphate. Pro_RS_CHARGa, no gene assigned.
- Pro_RS_2pro_2amp + 2 pro1_tRNA -> Pro_RS_dim_inact + 2 AMP C10H12N5O7P + 2 pro1_tRNA_pro + pro1_tRNA_min_slack + pro1_tRNA_max_slack. pro1_tRNA_CHARGa, no gene assigned.
- proK_tRNA + 0.1 pro1_tRNA_min_slack + 100000 pro1_tRNA_max_slack + 0.1 pro1_tRNA_min_slack + 100000 pro1_tRNA_max_slack -> pro1_tRNA. proK_to_pro1, no gene assigned.
- Pro_RS_pro_amp + pro1_tRNA -> Pro_RS_dim_inact + AMP C10H12N5O7P + pro1_tRNA_pro + pro1_tRNA_min_slack + pro1_tRNA_max_slack. pro1_tRNA_CHARGb, no gene assigned.
- proM_tRNA + 0.1 pro1_tRNA_min_slack + 100000 pro1_tRNA_max_slack + 0.1 pro1_tRNA_min_slack + 100000 pro1_tRNA_max_slack -> pro1_tRNA. proM_to_pro1, no gene assigned.
- EF-Tu.GTP + pro1_tRNA_pro -> EF-Tu.GTP.pro1-tRNA. TC_pro1, no gene assigned.